Cardiolipin Biosynthesis CL(14:0/15:0/20:0/i-22:0) (SMP0273857)

Organism: Mus musculus
Category: Metabolite Pathway / Metabolic

Summary:
Cardiolipin (CL) is an important component of the inner mitochondrial membrane where it constitutes about 20% of the total lipid composition. It is essential for the optimal function of numerous enzymes that are involved in mitochondrial energy metabolism (Wikipedia). Cardiolipin biosynthesis occurs mainly in the mitochondria, but there also exists an alternative synthesis route for CDP-diacylglycerol that takes place in the endoplasmic reticulum. This second route may supplement this pathway. All membrane-localized enzymes are coloured dark green in the image. First, dihydroxyacetone phosphate (or glycerone phosphate) from glycolysis is used by the cytosolic enzyme glycerol-3-phosphate dehydrogenase [NAD(+)] to synthesize sn-glycerol 3-phosphate. Second, the mitochondrial outer membrane enzyme glycerol-3-phosphate acyltransferase esterifies an acyl-group to the sn-1 position of sn-glycerol 3-phosphate to form 1-acyl-sn-glycerol 3-phosphate (lysophosphatidic acid or LPA). Third, the enzyme 1-acyl-sn-glycerol-3-phosphate acyltransferase converts LPA into phosphatidic acid (PA or 1,2-diacyl-sn-glycerol 3-phosphate) by esterifying an acyl-group to the sn-2 position of the glycerol backbone. PA is then transferred to the inner mitochondrial membrane to continue cardiolipin synthesis. Fourth, magnesium-dependent phosphatidate cytidylyltransferase catalyzes the conversion of PA into CDP-diacylglycerol. Fifth, CDP-diacylglycerol--glycerol-3-phosphate 3-phosphatidyltransferase synthesizes phosphatidylglycerophosphate (PGP). Sixth, phosphatidylglycerophosphatase and protein-tyrosine phosphatase dephosphorylates PGP to form phosphatidylglycerol (PG). Last, cardiolipin synthase catalyzes the synthesis of cardiolipin by transferring a phosphatidyl group from a second CDP-diacylglycerol to PG. It requires a divalent metal cation cofactor.

References:
PMID 3027100, PMID 3755721, PMID 3015943, PMID 1721057, PMID 16682971, PMID 16141072